AGORA2 Lactobacillus reuteri CF48 3A: Heme synthesis
Organism: Lactobacillus reuteri CF48 3A
5 reactions and 5 genes.
Reactions are grouped by the subsystem they have in other AGORA2 strains.

1. Ferrochelatase, Cytosol (FCLTc)
   Fe2+ + Protoporphyrin -> 2 H+ + Protoheme  (cytoplasm)
   Genes: 525341.3.peg.603

2. glutamate-1-semialdehyde aminotransferase (G1SAT), EC 5.4.3.8
   L-Glutamate 1-semialdehyde <-> 5-Amino-4-oxopentanoate  (cytoplasm)
   Genes: 525341.3.peg.80

3. Porphobilinogen Synthase (PPBNGS), EC 4.2.1.24
   2 5-Amino-4-oxopentanoate -> 2 H2O + H+ + Porphobilinogen  (cytoplasm)
   Genes: 525341.3.peg.79

4. Hydroxymethylbilane Synthase (HMBS), EC 2.5.1.61, 4.3.1.8
   H2O + 4 Porphobilinogen -> Hydroxymethylbilane + 4 Ammonium  (cytoplasm)
   Genes: 525341.3.peg.78

5. Uroporphyrinogen-Iii Synthase (UPP3S), EC 4.2.1.75
   Hydroxymethylbilane -> H2O + Uroporphyrinogen III  (cytoplasm)
   Genes: 525341.3.peg.68

Genes: 525341.3.peg.603, 525341.3.peg.80, 525341.3.peg.78, 525341.3.peg.79, 525341.3.peg.68